Model Exported from COBRA Toolbox (hongzhonglu/yeast_GEM_multi_omics_analysis): Glycine, serine and threonine metabolism
Organism: Saccharomyces cerevisiae S288C
25 reactions and 21 genes.

reaction | equation | compartment | EC | gene rule | PMID
aspartate kinase | ATP + L-aspartate → 4-phospho-L-aspartate + ADP | cytoplasm | - | HOM3 [YER052C] | -
aspartate-semialdehyde dehydrogenase | 4-phospho-L-aspartate + H+ + NADPH → L-aspartate 4-semialdehyde + NADP(+) + phosphate | cytoplasm | - | HOM2 [YDR158W] | -
homoserine dehydrogenase (NADH) | H+ + L-aspartate 4-semialdehyde + NADH → L-homoserine + NAD | cytoplasm | - | HOM6 [YJR139C] | -
homoserine kinase | ATP + L-homoserine → ADP + H+ + O-phospho-L-homoserine | cytoplasm | - | THR1 [YHR025W] | -
threonine synthase | H2O + O-phospho-L-homoserine → L-threonine + phosphate | cytoplasm | - | THR4 [YCR053W] | -
L-threonine deaminase | L-threonine → 2-oxobutanoate + ammonium | cytoplasm | - | CHA1 [YCL064C] | -
homoserine dehydrogenase (NADP) | H+ + L-aspartate 4-semialdehyde + NADPH → L-homoserine + NADP(+) | cytoplasm | - | HOM6 [YJR139C] | -
L-allo-threonine dehydrogenase | L-allothreonine + NADP(+) ⇌ H+ + L-2-amino-3-oxobutanoate + NADPH | cytoplasm | - | ORA1 [YMR226C] | -
glycine C-acetyltransferase | CoA + L-2-amino-3-oxobutanoate → acetyl-CoA + L-glycine | cytoplasm | - | - | -
glycine hydroxymethyltransferase | L-serine + THF ⇌ 5,10-methylenetetrahydrofolate + H2O + L-glycine | cytoplasm | - | SHM2 [YLR058C] | -
L-2-amino-3-oxobutanoate decarboxylation (spontaneous) | H+ + L-2-amino-3-oxobutanoate → aminoacetone + CO2 | cytoplasm | - | - | -
Aminoacetone:oxygen oxidoreductase(deaminating)(flavin-containing) | aminoacetone + H2O + oxygen → ammonium + hydrogen peroxide + methylglyoxal | cytoplasm | - | - | -
L-serine dehydrogenase | L-serine + NADP(+) → H+ + L-alpha-formylglycine + NADPH | cytoplasm | - | ORA1 [YMR226C] | -
glycine hydroxymethyltransferase | L-serine + THF ⇌ 5,10-methylenetetrahydrofolate + H2O + L-glycine | cytoplasm | - | SHM1 [YBR263W] | -
glycine cleavage system | L-glycine + NAD + THF → 5,10-methylenetetrahydrofolate + ammonium + CO2 + NADH | cytoplasm | - | GCV3 [YAL044C] and GCV1 [YDR019C] and LPD1 [YFL018C] and GCV2 [YMR189W] | -
glycine-cleavage complex (lipoamide) | dihydrolipoamide + NAD → H+ + lipoamide + NADH | cytoplasm | - | (GCV3 [YAL044C] and GCV1 [YDR019C] and LPD1 [YFL018C] and GCV2 [YMR189W]) or (KGD2 [YDR148C] and LPD1 [YFL018C] and KGD1 [YIL125W]) | -
phosphoglycerate dehydrogenase | 3-phosphonato-D-glycerate(3-) + NAD → 3-phospho-hydroxypyruvate + H+ + NADH | cytoplasm | - | SER3 [YER081W] or SER33 [YIL074C] | -
phosphoserine transaminase | 3-phospho-hydroxypyruvate + L-glutamate → 2-oxoglutarate + 3-phospho-serine | cytoplasm | - | SER1 [YOR184W] | -
phosphoglycerate dehydrogenase | NAD + 2-hydroxyglutarate ⇌ 2-oxoglutarate + H+ + NADH | cytoplasm | - | SER33 [YIL074C] or SER3 [YER081W] | -
phosphoserine phosphatase (L-serine) | 3-phospho-serine + H2O → L-serine + phosphate | cytoplasm | - | SER2 [YGR208W] | -
cystathionine beta-synthase | L-homocysteine + L-serine → H2O + L-cystathionine | cytoplasm | - | CYS4 [YGR155W] | -
L-serine deaminase | L-serine → ammonium + pyruvate | cytoplasm | - | CHA1 [YCL064C] | -
acid phosphatase / phosphotransferase | H2O + O-phospho-L-threonine → L-threonine + phosphate | cytoplasm | - | - | -
D-O-Phosphoserine phosphohydrolase | H2O + O-phosphonatooxy-D-serine(2-) ⇌ phosphate + D-Serine | cytoplasm | - | - | -
D-serine ammonia-lyase | D-Serine → ammonium + pyruvate | cytoplasm | - | DSD1 [YGL196W] | -

Genes: HOM3, HOM2, CYS4, GCV3, GCV1, LPD1, GCV2, SHM2, SHM1, KGD2, KGD1, HOM6, THR1, ORA1, CHA1, SER3, SER33, SER2, SER1, THR4, DSD1